Methionine Metabolism in Escherichia coli str. K-12 substr. MG1655
Subsystem of ReBMPyr (HelgeMonsson/MasterThesis), a genome-scale metabolic model of Escherichia coli str. K-12 substr. MG1655. It holds 19 reactions and 20 genes.
The model file names no subsystems; reactions are grouped by the subsystem or pathway that their identifiers have in BiGG, VMH, KEGG or MetaCyc, so a group may be only a fragment of its pathway.

1. Homoserine O-succinyltransferase, EC 2.3.1.46
   L-Homoserine + Succinyl-CoA -> Coenzyme A + O-Succinyl-L-homoserine  (cytosol)
   Genes: metA [b4013]

2. O-succinylhomoserine lyase (L-cysteine), EC 2.5.1.48
   L-Cysteine + O-Succinyl-L-homoserine -> L-Cystathionine + H+ + Succinate  (cytosol)
   Genes: metB [b3939]

3. Cystathionine b-lyase, EC 4.4.1.8
   L-Cystathionine + H2O -> L-Homocysteine + Ammonium + Pyruvate  (cytosol)
   Genes: metC [b3008] or malY [b1622]

4. Homocysteine S-methyltransferase, EC 2.1.1, 2.1.1.10
   S-Adenosyl-L-methionine + L-Homocysteine -> S-Adenosyl-L-homocysteine + H+ + L-Methionine  (cytosol)
   Genes: mmuM [b0261]

5. S-adenosylhomocysteine nucleosidase, EC 3.2.2.9
   S-Adenosyl-L-homocysteine + H2O -> Adenine + S-Ribosyl-L-homocysteine  (cytosol)
   Genes: mtn [b0159]

6. S-ribosylhomocysteine cleavage enzyme, EC 4.4.1.21
   S-Ribosyl-L-homocysteine -> 4,5-dihydroxy-2,3-pentanedione + L-Homocysteine  (cytosol)
   Genes: luxS [b2687]

7. Autoinducer-2 kinase
   ATP + 4,5-dihydroxy-2,3-pentanedione -> ADP + (4S)-4-hydroxy-5-phosphonooxypentane-2,3-dione + H+  (cytosol)
   Genes: lsrK [b1511]

8. Phospho-AI-2 isomerase
   (4S)-4-hydroxy-5-phosphonooxypentane-2,3-dione -> 3-hydroxy-5-phosphonooxypentane-2,4-dione  (cytosol)
   Genes: lsrG [b1518]

9. 3-hydroxy-2,4-pentadione 5-phosphate thiolase
   Coenzyme A + 3-hydroxy-5-phosphonooxypentane-2,4-dione -> Acetyl-CoA + Dihydroxyacetone phosphate  (cytosol)
   Genes: lsrF [b1517]

10. L-amino acid N-acyltransferase
   Acetyl-CoA + L-Methionine <-> N-Acetylmethionine + Coenzyme A + H+  (cytosol)
   Genes: mnaT [b1448]

11. 4,5-dihydroxy-2,3-pentanedione cyclization (spontaneous)
   4,5-dihydroxy-2,3-pentanedione -> (2R,4S)-2-methyl-2,4-dihydroxydihydrofuran-3-one  (cytosol)
   Genes: none (spontaneous)

12. (2R,4S)-2-methyl-2,3,3,4-tetrahydroxytetrahydrofuran synthesis (spontaneous)
   H2O + (2R,4S)-2-methyl-2,4-dihydroxydihydrofuran-3-one -> (2R,4S)-2-methyl-2,3,3,4-tetrahydroxytetrahydrofuran  (cytosol)
   Genes: none (spontaneous)

13. Homocysteine Methyltransferase, EC 2.1.1.10
   L-Homocysteine + S-Methyl-L-methionine -> H+ + 2 L-Methionine  (cytosol)
   Genes: mmuM [b0261]

14. Methionine adenosyltransferase, EC 2.5.1.6
   ATP + H2O + L-Methionine -> S-Adenosyl-L-methionine + Phosphate + Diphosphate  (cytosol)
   Genes: metK [b2942]

15. Methionine oxidation (spontaneous)
   Hydrogen peroxide + L-Methionine -> H2O + L-Methionine Sulfoxide  (cytosol)
   Genes: none (spontaneous)

16. L-methionine-S-oxide reductase, EC 1.8.4.13, 1.8.4.14
   L-Methionine Sulfoxide + Reduced thioredoxin -> H2O + L-Methionine + Oxidized thioredoxin  (cytosol)
   Genes: (trxC [b2582] and msrA [b4219]) or (trxA [b3781] and msrA [b4219]) or (bisC [b3551] and trxC [b2582]) or (bisC [b3551] and trxA [b3781])

17. Methionine oxidation 2 (spontaneous)
   Hydrogen peroxide + L-Methionine -> H2O + L-methionine-R-sulfoxide  (cytosol)
   Genes: none (spontaneous)

18. L-methionine-R-sulfoxide reductase, EC 1.8.4.14
   L-methionine-R-sulfoxide + Reduced thioredoxin -> H2O + L-Methionine + Oxidized thioredoxin  (cytosol)
   Genes: (trxC [b2582] and msrB [b1778]) or (trxA [b3781] and msrB [b1778]) or (msrC [b1832] and trxA [b3781]) or (msrC [b1832] and trxC [b2582])

19. Methionine synthase, EC 2.1.1.13
   5-Methyltetrahydrofolate + L-Homocysteine -> H+ + L-Methionine + 5,6,7,8-Tetrahydrofolate  (cytosol)
   Genes: metH [b4019] or metE [b3829]